Toluene degradation in Prevotella nigrescens
Subsystem of 28133.90 (emmamglass/PATHGENN), a genome-scale metabolic model of Prevotella nigrescens. It holds 5 reactions and 2 genes.
The model file names no subsystems; reactions are grouped by the subsystem or pathway that their identifiers have in BiGG, VMH, KEGG or MetaCyc, so a group may be only a fragment of its pathway.
The model names genes by KEGG entries, such as pspg:AK823_07300. These are probably homologs, not this organism's own genes.

1. Toluene,NADPH:oxogen oxidoreductase (2-hydroxylating), EC 1.14.13.7
   Toluol + NADPH + O2 + H+ => o-Cresol + H2O + NADP  (cytosol)
   Genes: pspg:AK823_07300

2. o-Cresol,NADPH:oxogen oxidoreductase (2-hydroxylating), EC 1.14.13.7
   NADPH + O2 + H+ + o-Cresol => 3-Methylcatechol + H2O + NADP  (cytosol)
   Genes: pspg:AK823_07300

3. Dienelactone Hydrolase, EC 3.1.1.45
   2-Chloro-5-methyl-cis-dienelactone + H2O <=> 2-Chloro-5-methylmaleylacetate + H+  (cytosol)
   Genes: thc:TCCBUS3UF1_17280

4. Dienelactone Hydrolase, EC 3.1.1.45
   3-Chloro-2-methylmaleylacetate + H+ => 3-Chloro-2-methyldienelactone + H2O  (cytosol)
   Genes: thc:TCCBUS3UF1_17280

5. 4-hydroxybenzaldehyde:NAD+ oxidoreductase, EC 1.2.1.28, 1.2.1.64
   p-Hydroxybenzaldehyde + H2O + NAD => NADH + 2 H+ + 4-Hydroxybenzoate  (cytosol)